Protein export - Sulfurospirillum diekertiae JPD-1
KEGG pathway sulj03060
Organism: Sulfurospirillum diekertiae JPD-1 (Prokaryotes > Bacteria > Campylobacterota > Sulfurospirillum)
The steps and any description are KEGG's general ones. This genome's genes are matched to them by orthology.
Class: Genetic Information Processing > Folding, sorting and degradation

The protein export is the active transport of proteins from the cytoplasm to the exterior of the cell, or to the periplasmic compartment in Gram-negative bacteria. The sec dependent pathway is the general protein export system that transports newly synthesized proteins into or across the cell membrane. The translocation channel is formed from a conserved trimeric membrane protein complex, called the Sec61/SecY complex. The twin-arginine translocation (Tat) pathway is another protein transport system that transports folded proteins in bacteria, archaea, and chloroplasts. Many Tat systems comprise three functionally different membrane proteins, TatA, TatB, and TatC, but TatA and TatE seem to have overlapping functions, with TatA having by far the more important role.

## Genes
SJPD1_2420: preprotein translocase secY subunit [K03076]
SJPD1_2884: preprotein translocase subunit SecG [K03075]
SJPD1_2007: protein-export membrane protein SecD [K03072]
SJPD1_2006: protein-export membrane protein SecF [K03074]
SJPD1_2008: preprotein translocase subunit YajC [K03210]
SJPD1_1756: inner membrane protein translocase component YidC, long form [K03217]
SJPD1_1750: protein translocase subunit SecA [K03070; EC 7.4.2.8]
SJPD1_2038: signal recognition particle, subunit Ffh [K03106; EC 3.6.5.4]
SJPD1_1175: signal recognition particle receptor protein FtsY [K03110]
SJPD1_0524: twin-arginine translocation protein TatA [K03116]
SJPD1_1831: twin-arginine translocation protein TatB [K03117]
SJPD1_1832: twin-arginine translocation protein TatC [K03118]
SJPD1_1134: signal peptidase I [K03100; EC 3.4.21.89]
SJPD1_0111: lipoprotein signal peptidase [K03101; EC 3.4.23.36]
